98671.20 (emmamglass/ProbioticsAndWomensHealth), a genome-scale metabolic model of Pseudoglutamicibacter albus: subsystems with one or two reactions
The model file names no subsystems; reactions are grouped by the subsystem or pathway that their identifiers have in BiGG, VMH, KEGG or MetaCyc, so a group may be only a fragment of its pathway.
Identifiers like aul:DCC27_005760 are KEGG genes, often of other species, which seem to stand in for this genome's matching genes.

unsaturated, even numbered fatty acid beta-oxidation
1. Atech2, EC 4.2.1.119, 4.2.1.17, 4.2.1.55
   3-Hydroxybutanoyl-CoA <-> H2O + Crotonyl-CoA  (cytosol)
   Genes: aul:DCC27_005760 or arl:AFL94_13755 or dex:HWD60_13890

D-Alanine metabolism
1. ALAR, EC 5.1.1.1
   L-Alanine <-> D-Alanine  (cytosol)
   Genes: krh:KRH_06630
2. ALAALAr, EC 6.3.2.4
   2 D-Alanine + ATP -> Ala-Ala + ADP + Phosphate + H+  (cytosol)
   Genes: nae:BHE16_01560

Butirosin and neomycin biosynthesis
1. FMN reductase, EC 1.5.1.-, 1.5.1.29, 1.5.1.38
   NADPH + FMN + H+ <-> NADP + FMNH2  (cytosol)
   Genes: orn:DV701_11410

Styrene degradation
1. rxn03704, EC 1.13.11.2
   3-Vinylcatechol + O2 -> 2-Hydroxy-6-oxoocta-2,4,7-trienoate + H+  (cytosol)
   Genes: krh:KRH_22020
2. Acrylamidase, EC 3.5.1.4
   Acrylamide + H2O -> Acrylate + NH3  (cytosol)
   Genes: lagg:B0E33_10030 or cgy:CGLY_01545 or nae:BHE16_07885

pyruvate fermentation to acetate and lactate I
1. Pyruvate Dehydrogenase, EC 1.2.1.-, 1.2.1.M10, 1.2.4.1
   NAD + CoA + Pyruvate <-> Acetyl-CoA + NADH + CO2  (cytosol)
   Genes: mac:MA_1652 or glu:F0M17_11950 or nae:BHE16_01870 or kfv:AS188_05140 or aai:AARI_28690 or arn:CGK93_17800 or dru:Desru_3401 or arq:BWQ92_11030 or aai:AARI_28710 or gcr:GcLGCM259_1815

superpathway of cytosolic glycolysis (plants), pyruvate dehydrogenase and TCA cycle
1. 2-Oxoglutarate dehydrogenase complex, EC 1.2.1.M9, 1.2.4.2, 1.8.1.4
   NAD + CoA + 2-Oxoglutarate <-> Succinyl-CoA + NADH + CO2  (cytosol)
   Genes: mac:MA_1652 or gcr:GcLGCM259_1816 or dru:Desru_3401 or gcr:GcLGCM259_1815 or nae:BHE16_01065

Tropane, piperidine and pyridine alkaloid biosynthesis
1. Primary-Amine Oxidase, EC 1.4.3.21
   N-Methylputrescine + O2 -> 1-Methylpyrrolinium + NH3 + H2O2  (cytosol)
   Genes: cgy:CGLY_12535
2. Primary-Amine Oxidase, EC 1.4.3.21
   H2O + O2 + Cadaverine -> 5-Aminopentanal + NH3 + H2O2  (cytosol)
   Genes: cgy:CGLY_12535

lactose degradation II
1. 3-Ketolactose Hydrolase, EC 3.2.1.23
   3-Ketolactose + H2O <-> beta-D-Glucose + 3-Keto-beta-D-galactose  (cytosol)
   Genes: vhl:BME96_15610

Sphingolipid metabolism
1. R06099, EC 3.2.1.23
   LacCer + H2O <-> alpha-D-Galactose + Glucocerebroside  (cytosol)
   Genes: vhl:BME96_15610
2. Sulfatide sulfohydrolase, EC 3.1.6.1, 3.1.6.8
   Sulfatide + H2O <-> Cerebroside + Sulfate + H+  (cytosol)
   Genes: vir:X953_15095

Galactose metabolism
1. Lactose galactohydrolase, EC 3.2.1.108
   beta-Lactose + H2O <-> beta D-Galactose + ALPHA-D-GLUCOSE  (cytosol)
   Genes: vhl:BME96_15610
2. Sucrose Alpha-Glucohydrolase, EC 3.2.1.10, 3.2.1.20, 3.2.1.26
   Sucrose + H2O <-> D-Fructose + ALPHA-D-GLUCOSE  (cytosol)
   Genes: dco:SAMEA4475696_1400

Ethylbenzene degradation
1. R05506, EC 2.3.1.-, 2.3.1.16
   Benzoyl acetyl-CoA + CoA <-> Benzoyl-CoA + Acetyl-CoA  (cytosol)
   Genes: cef:CE0673

citrate lyase activation
1. Atp:3'-Dephospho-Coa 5-Triphosphoribosyltransferase, EC 2.4.2.52, 2.7.8.25
   Dephospho-CoA + ATP <-> 2'-(5''-triphosphoribosyl)-3'-dephospho-CoA + Adenine  (cytosol)
   Genes: auh:AWM75_07060

beta-alanine biosynthesis II
1. Propionate--Coa Ligase, EC 6.2.1.1, 6.2.1.17
   ATP + CoA + Propionate -> PPi + AMP + H+ + Propionyl-CoA  (cytosol)
   Genes: cig:E7741_03255 or artp:E5206_01240 or bly:A2T55_03950 or mhd:Marky_1817 or gar:AOZ07_01720

Lipopolysaccharide biosynthesis
1. Udp-2,3-Bis(3-Hydroxytetradecanoyl)Glucosamine:2,3-Bis-(3-Hydroxytetradecanoyl)-Alpha-D-Glucosaminyl-1-Phosphate 2,3-Bis(3-Hydroxytetradecanoyl)-Glucosaminyltransferase, EC 2.4.1.182
   UDP-2,3-bis(3-hydroxytetradecanoyl)glucosamine + Lipid X <-> Lipid A disaccharide + UDP  (cytosol)
   Genes: bacc:BRDCF_p905

Ether lipid metabolism
1. R07385, EC 3.1.4.4
   Plasmenylethanolamine + H2O <-> Aminoethanol + 2-Acyl-1-(1-alkenyl)-sn-glycero-3-phosphate + H+  (cytosol)
   Genes: fsi:Flexsi_0525

Biosynthesis of type II polyketide products
1. R09354
   Plicamycin -> 4'-keto-mithramycin + 2 H+  (cytosol)
   Genes: ag:CAK50787

molybdenum cofactor biosynthesis
1. Adenylyl-Molybdopterin:Molybdate Molybdate Transferase (Amp-Forming), EC 2.10.1.1
   Molybdate + 5'-O-{[({[(5aR,8R,9aR)-2-amino-4-oxo-6-sulfanyl-7-sulfido-3,5,5a,8,9a,10-hexahydro-4H-pyrano[3,2-g]pteridin-8-yl]methoxy}phosphinato)oxy]phosphinato}adenosine + H+ <-> Mo-molybdopterin + H2O + AMP  (cytosol)
   Genes: iva:Isova_2221 or aai:AARI_04680 or lxl:KDY119_02433

Aminoacyl-tRNA biosynthesis
1. Glu-Trna(Gln):L-Glutamine Amido-Ligase(Adp-Forming), EC 6.3.5.7
   Glu-tRNA(Gln) + H2O + ATP + L-Glutamine <-> Gln-tRNA(Gln) + ADP + Phosphate + L-Glutamate + H+  (cytosol)
   Genes: gcr:GcLGCM259_0688 or arz:AUT26_06320 or glu:F0M17_04395
2. Asp-tRNA(Asn):L-glutamine amido-ligase (ADP-forming), EC 6.3.5.6
   Asn-tRNA(Asn) + ADP + Phosphate + L-Glutamate + 2 H+ <-> Asp-tRNA(Asn) + H2O + ATP + L-Glutamine  (cytosol)
   Genes: gcr:GcLGCM259_0688 or arz:AUT26_06320 or glu:F0M17_04395

gallate degradation II
1. Gallate:oxygen 3,4-oxidoreductase (decyclizing), EC 1.13.11.3
   Gallate + O2 -> 2-Pyrone-4,6-dicarboxylate + H2O + H+  (cytosol)
   Genes: nae:BHE16_09940 or cig:E7741_01635

4-hydroxyphenylacetate degradation
1. 4-Hydroxy-2-Oxo-Heptandioate Succinate Semialdehyde-Lyase (Pyruvate-Forming), EC 4.1.2.-, 4.1.2.52
   4-Hydroxy-2-ketopimelate <-> Pyruvate + 4-Oxobutanoate  (cytosol)
   Genes: kii:KocCE7_11950

Lysine degradation
1. glutarate-semialdehyde:NAD+ oxidoreductase, EC 1.2.1.20
   5-Oxopentanoate + H2O + NAD <-> Glutarate + NADH + 2 H+  (cytosol)
   Genes: glu:F0M17_16265 or cgy:CGLY_01530 or nae:BHE16_05060

Biosynthesis of ansamycins
1. 1-deoxy-1-imino-D-erythrose 4-phosphate synthase, EC 2.2.1.1
   Aminofructose 6-phosphate + ribose-5-phosphate <-> Iminoerythrose 4-phosphate + Sedoheptulose7-phosphate  (cytosol)
   Genes: aai:AARI_18870

Carbon fixation in photosynthetic organisms
1. Transketolase, Putative, EC 2.2.1.1
   D-fructose-6-phosphate + Glyceraldehyde3-phosphate <-> D-Xylulose5-phosphate + D-Erythrose4-phosphate  (cytosol)
   Genes: aai:AARI_18870
2. Sedoheptulose 1,7-Bisphosphate D-Glyceraldehyde-3-Phosphate-Lyase, EC 4.1.2.-, 4.1.2.13
   Glycerone-phosphate + D-Erythrose4-phosphate <-> Sedoheptulose 1,7-bisphosphate  (cytosol)
   Genes: cig:E7741_00675

Phenylpropanoid biosynthesis
1. S-Adenosyl-L-Methionine:Caffeoyl-Coa 3-O-Methyltransferase, EC 2.1.1.104
   5-Hydroxyferuloyl-CoA + S-Adenosyl-L-methionine <-> Sinapoyl-CoA + S-Adenosyl-homocysteine + H+  (cytosol)
   Genes: mhd:Marky_1547

N-Glycan biosynthesis
1. GDPmannose:dolichyl-phosphate O-beta-D-mannosyltransferase, EC 2.4.1.83
   H+ + GDP-mannose + Dolichyl phosphate <-> Dolichyl phosphate D-mannose + GDP  (cytosol)
   Genes: mca:MCA0374 or gcr:GcLGCM259_1420 or mpro:BJP34_20755

Taurine and hypotaurine metabolism
1. Acetate Kinase (Ec:2.7.2.1), EC 2.7.2.15
   ATP + Acetate <-> Acetylphosphate + ADP  (cytosol)
   Genes: nae:BHE16_07525
2. Acetyl-Coa:Phosphate Acetyltransferase, EC 2.3.1.8
   Phosphate + Acetyl-CoA <-> CoA + Acetylphosphate  (cytosol)
   Genes: nae:BHE16_07520

superpathway of seleno-compound metabolism
1. O3-Acetyl-L-serine acetate-lyase (adding hydrogen sulfide), EC 2.5.1.47
   Selenide + O-Acetyl-L-serine <-> Selenocysteine + Acetate  (cytosol)
   Genes: rter:IDM49_05255

Caprolactam degradation
1. epsilon-Caprolactone lactonohydrolase, EC 3.1.1.-, 3.1.1.17
   2-Oxepanone + H2O -> 6-Hydroxyhexanoate + H+  (cytosol)
   Genes: lmoi:VV02_08280 or lmoi:VV02_16325

enterobacterial common antigen biosynthesis
1. Udp-N-Acetyl-D-Glucosamine:Undecaprenyl-Phosphate N-Acetyl-D-Glucosamine Phosphotransferase, EC 2.7.8.33
   UDP-N-acetylglucosamine + Undecaprenylphosphate <-> Undecaprenyl diphospho N-acetyl-glucosamine + UMP  (cytosol)
   Genes: nae:BHE16_01190 or gur:Gura_3046

acetyl-CoA fermentation to butanoate II
1. (S)-3-Hydroxybutanoyl-CoA:NADP+ oxidoreductase, EC 1.1.1.157, 1.1.1.36
   3-Hydroxybutanoyl-CoA + NADP <-> NADPH + H+ + Acetoacetyl-CoA  (cytosol)
   Genes: mick:B1A86_00010075 or are:AL755_19715

cyanate degradation
1. Carbonic acid hydro-lyase, EC 4.2.1.1
   H+ + H2CO3 <-> H2O + CO2  (cytosol)
   Genes: mbd:MEBOL_006903 or acta:C1701_21735 or cig:E7741_11190

Carbon fixation pathways in prokaryotes
1. Propanoyl-Coa:Nadp+ 2-Oxidoreductase, Nucleus, EC 1.3.1.-, 1.3.1.84
   NADP + Propionyl-CoA <-> NADPH + H+ + Acrylyl-CoA  (cytosol)
   Genes: niy:FQ775_13560

Butanoate metabolism
1. (R,R)-Butane-2,3-diol:NAD+ oxidoreductase, EC 1.1.1.4
   BDOH + NAD <-> ACTN + NADH + H+  (cytosol)
   Genes: krh:KRH_22550
2. (R)-Acetoin:NAD+ oxidoreductase, EC 1.1.1.303
   (-)-acetoin + NAD <-> DTYL + NADH + H+  (cytosol)
   Genes: krh:KRH_22550

Fluorobenzoate degradation
1. 5-fluoromuconolactone lactonohydrolase, EC 3.1.1.45
   5-Fluoromuconolactone + H2O <-> F- + 2 H+ + Maleylacetate  (cytosol)
   Genes: brg:A4249_13150
2. 4-fluoromuconolactone lactonohydrolase, EC 3.1.1.45
   4-Fluoromuconolactone + H2O <-> 2 H+ + F- + Maleylacetate  (cytosol)
   Genes: brg:A4249_13150

Synthesis and degradation of ketone bodies
1. Succinyl-Coa:Acetoacetate Coa-Transferase, EC 2.8.3.5
   Acetoacetate + Succinyl-CoA <-> Succinate + Acetoacetyl-CoA  (cytosol)
   Genes: bfv:C628_06315

Metabolism of xenobiotics by cytochrome P450
1. Trichloroethanol:NAD+ oxidoreductase, EC 1.1.1.1
   Chloral hydrate + NADH + H+ <-> Trichloroethanol + H2O + NAD  (cytosol)
   Genes: hya:HY04AAS1_1631

Naphthalene degradation
1. Alcohol:Nad+ Oxidoreductase, EC 1.1.1.1
   (2-Naphthyl)methanol + NAD <-> 2-Naphthaldehyde + NADH + H+  (cytosol)
   Genes: hya:HY04AAS1_1631
2. 1-Hydroxymethylnaphthalene:Nad+ Oxidoreductase, EC 1.1.1.1
   1-Naphthalenemethanol + NAD <-> 1-Naphthaldehyde + NADH + H+  (cytosol)
   Genes: hya:HY04AAS1_1631

Retinol metabolism
1. Retinol Dehydrogenase, EC 1.1.1.1, 1.1.1.105
   Retinol + NAD <-> Retinal + NADH + H+  (cytosol)
   Genes: hya:HY04AAS1_1631

Steroid hormone biosynthesis
1. Estrone 3-sulfate sulfohydrolase, EC 3.1.6.1, 3.1.6.2
   Estrone 3-sulfate + H2O -> Estrone + Sulfate + H+  (cytosol)
   Genes: vir:X953_15095

Steroid degradation
1. 3-Hydroxy-9,10-Secoandrosta-1,3,5(10)-Triene-9,17-Dione,Fmnh2:Oxygen Oxidoreductase, EC 1.14.14.12
   3-HSA + O2 + FMNH2 -> 3,4-Dihydroxy-9,10-secoandrosta-1,3,5(10)-triene-9,17-dione + H2O + FMN  (cytosol)
   Genes: arq:BWQ92_10700

capsaicin biosynthesis
1. rxn41088_c
   Isobutyryl-CoA + 9 NADPH + 8 H+ + 2 Malonyl-acyl-carrierprotein- <-> (E)-8-methyl-6-nonenoate + 5 H2O + 9 NADP + CoA + 2 ACP  (cytosol)
2. RXN-8926
   3 H2O + H+ + Isobutyryl-CoA + 2 Malonyl-acyl-carrierprotein- <-> 4 O2 + CoA + 2 ACP + (E)-8-methyl-6-nonenoate  (cytosol)

nitrate reduction I (denitrification)
1. nitrate transport in via nitrite antiport
   Nitrite [extracellular] + Nitrate [extracellular] <-> Nitrate [cytosol] + Nitrite [cytosol]

poly(ribitol phosphate) wall teichoic acid biosynthesis I (B. subtilis)
1. Udp-N-Acetyl-D-Mannosamine:N-Acetyl-Beta-D-Glucosaminyldiphosphoundecaprenol Beta-1,4-N-Acetylmannosaminyltransferase, EC 2.4.1.187
   UDP-N-acetyl-D-mannosamine + Undecaprenyl diphospho N-acetyl-glucosamine <-> N-Acetyl-beta-D-mannosaminyl-1,4-N-acetyl-D- glucosaminyldiphosphoundecaprenol + UDP  (cytosol)

L-lysine biosynthesis I
1. L-Aspartate-4-Semialdehyde Hydro-Lyase (Adding Pyruvate And Cyclizing), EC 4.2.1.52
   Pyruvate + L-Aspartate4-semialdehyde -> Dihydrodipicolinate + 2 H2O + H+  (cytosol)

rubber biosynthesis
1. Farnesyl Diphosphate:Isopentenyl Diphosphate Farnesyl Cistransferase, EC 2.5.1.-
   Isopentenyldiphosphate + Farnesyldiphosphate -> trans,trans,cis-Geranylgeranyl diphosphate + PPi + H+  (cytosol)

L-lysine degradation XI (mammalian)
1. L-Alpha-Aminoadipate Delta-Semialdehyde:Nad+ Oxidoreductase, EC 1.2.1.31
   Allysine + NAD(P)+ + H2O <-> NADH-P-OR-NOP + 2 H+ + L-2-Aminoadipate  (cytosol)

Monoterpenoid biosynthesis
1. Geranyl-Diphosphate Diphosphate-Lyase [Cyclizing, (-)-Endo-Fenchol-Forming], EC 4.2.3.10
   H2O + Geranyldiphosphate <-> Fenchyl alcohol + PPi + H+  (cytosol)

L-lysine degradation VI
1. L-Lysine:2-Oxoglutarate 6-Aminotransferase
   2-Oxoglutarate + L-Lysine <-> L-Glutamate + Allysine  (cytosol)

archaetidylserine and archaetidylethanolamine biosynthesis
1. rxn46348_c, EC 1.3.1.101
   (2S)-2,3-bis{[(3R,7R,11R)-3,7,11,15-tetramethylhexadecyl]oxy}propyl phosphate + 8 NAD(P)+ <-> 2,3-Bis-O-(geranylgeranyl)glycerol 1-phosphate + 8 H+ + 8 NADH-P-OR-NOP  (cytosol)
2. rxn45744_c
   16 Oxidized-ferredoxins + (2S)-2,3-bis{[(3R,7R,11R)-3,7,11,15-tetramethylhexadecyl]oxy}propyl phosphate <-> 16 H+ + 2,3-Bis-O-(geranylgeranyl)glycerol 1-phosphate + 16 Reduced-ferredoxins  (cytosol)

L-methionine biosynthesis IV (archaea)
1. rxn41427_c, EC 2.8.1.m
   3 H+ + H2S + L-Aspartate4-semialdehyde + 2 Reduced-ferredoxins <-> H2O + Homocysteine + 2 Oxidized-ferredoxins  (cytosol)

L-leucine degradation I
1. 2Keto-4Methyl-Pentanoate-Dehydrog-Rxn.M, EC 1.2.1.25
   NAD + CoA + 4MOP <-> NADH + CO2 + Isovaleryl-CoA  (cytosol)

oleoresin monoterpene volatiles biosynthesis
1. (-)-Beta-Phellandrene Synthase, EC 4.2.3.52
   Geranyldiphosphate -> PPi + H+ + (-)-beta-Phellandrene  (cytosol)

iron reduction and absorption
1. RXN-9458.ce
   2 Fe2+ [extracellular] <-> 2 Fe2+ [cytosol]

9-decynoate biosynthesis
1. acyl-[acyl-carrier-protein] synthetase  (n-C10:0), EC 6.2.1.20
   Decanoate + ATP + ACP <-> PPi + AMP + H+ + Decanoyl-ACP  (cytosol)

nitrogen fixation I (ferredoxin)
1. NITROGENASE-RXN, EC 1.18.6.1
   16 H2O + 16 ATP + N2 + 8 Reduced-ferredoxins <-> 16 ADP + 16 Phosphate + 2 NH3 + 6 H+ + H2 + 8 Oxidized-ferredoxins  (cytosol)

pyoverdine I biosynthesis
1. rxn42091_c
   2 N5-formyl-N5-hydroxy-L-ornithine + 11 ATP + L-Glutamate + L-Lysine + L-Arginine + 2 L-Serine + L-Tyrosine + 2 L-Threonine + L-2,4-Diaminobutyrate <-> ferribactin + H2O + 11 PPi + 11 AMP + 22 H+  (cytosol)
2. RXN-11126
   2 N5-formyl-N5-hydroxy-L-ornithine + L-Glutamate + L-Lysine + L-Arginine + 2 L-Serine + L-Tyrosine + 2 L-Threonine + L-2,4-Diaminobutyrate <-> ferribactin + 12 H2O  (cytosol)